SRR9274667.asm1 (Gibbons-Lab/2021_microbiome_course_data): Xenobiotic tolerance
Organism: an organism or community that the file does not name
11 reactions and 3 genes.
The model file names no subsystems; reactions are grouped by the subsystem or pathway that their identifiers have in BiGG, VMH, KEGG or MetaCyc, so a group may be only a fragment of its pathway.

- H+ + 2 Nicotinamide adenine dinucleotide phosphate - reduced + 2 4 6 Trinitrotoluene → 4 Hydroxylamino 2 6 dinitrotoluene + H2O + 2 Nicotinamide adenine dinucleotide phosphate in the cytosol. TNT nitroreductase 4 Hydroxylamino 2 6 dinitrotoluene, encoded by k141_488_75.
- 4 Hydroxylamino 2 6 dinitrotoluene + 2 4 6 trinitrotoluene Meisenheimer dihydride complex → N N bis 3 5 dinitrotolyl amine + H2O + Nitrite in the cytosol. 2 4 6 dinitrotoluene meisenheimer dihydrideTNT derived hydroxylamines condensation, spontaneous (no gene).
- N N bis 3 5 dinitrotolyl amine [cytosol] + H+ [periplasm] → N N bis 3 5 dinitrotolyl amine [extracellular space] + H+ [cytosol]. N N bis 3 5 dinitrotolyl  amine extrusion pump, encoded by k141_288_129 and k141_577_53.
- H+ + 2 Nicotinamide adenine dinucleotide - reduced + 2 4 6 Trinitrotoluene → 4 Hydroxylamino 2 6 dinitrotoluene + H2O + 2 Nicotinamide adenine dinucleotide in the cytosol. TNT nitroreductase 4 Hydroxylamino 2 6 dinitrotoluene, encoded by k141_488_75.
- H+ + 2 Nicotinamide adenine dinucleotide phosphate - reduced + 2 4 6 Trinitrotoluene → 2 Hydroxylamino 4 6 dinitrotoluene + H2O + 2 Nicotinamide adenine dinucleotide phosphate in the cytosol. TNT nitroreductase 2 Hydroxylamino 4 6 dinitrotoluene, encoded by k141_488_75.
- 2 Hydroxylamino 4 6 dinitrotoluene + 2 4 6 trinitrotoluene Meisenheimer dihydride complex → N 2 methyl 3 5 dinitrophenyl 4 methyl 3 5 dinitroaniline + H2O + Nitrite in the cytosol. 2 4 6 dinitrotoluene meisenheimer dihydrideTNT derived hydroxylamines condensation, spontaneous (no gene).
- N 2 methyl 3 5 dinitrophenyl 4 methyl 3 5 dinitroaniline [cytosol] + H+ [periplasm] → N 2 methyl 3 5 dinitrophenyl 4 methyl 3 5 dinitroaniline [extracellular space] + H+ [cytosol]. N  2 methyl 3 5 dinitrophenyl  4 methyl 3 5 dinitroaniline extrusion pump, encoded by k141_288_129 and k141_577_53.
- H+ + 2 Nicotinamide adenine dinucleotide - reduced + 2 4 6 Trinitrotoluene → 2 Hydroxylamino 4 6 dinitrotoluene + H2O + 2 Nicotinamide adenine dinucleotide in the cytosol. TNT nitroreductase 2 Hydroxylamino 4 6 dinitrotoluene, encoded by k141_488_75.
- H+ + Nicotinamide adenine dinucleotide phosphate - reduced + 2 2 4 6 Trinitrotoluene → Nicotinamide adenine dinucleotide phosphate + 2 2 4 6 Trinitrotoluene Meisenheimer monohydride complex in the cytosol. TNT nitroreductase Meisenheimer monohydride complex forming, no gene assigned.
- H+ + Nicotinamide adenine dinucleotide phosphate - reduced + 2 2 4 6 Trinitrotoluene Meisenheimer monohydride complex → Nicotinamide adenine dinucleotide phosphate + 2 2 4 6 trinitrotoluene Meisenheimer dihydride complex in the cytosol. TNT nitroreductase Meisenheimer dihydride complex forming, no gene assigned.
- H+ [periplasm] + 2 4 6 Trinitrotoluene [cytosol] → H+ [cytosol] + 2 4 6 Trinitrotoluene [extracellular space]. 2 4 6 trinitrotoluene extrusion pump, encoded by k141_288_129 and k141_577_53.

Genes: k141_288_129, k141_577_53, k141_488_75